One subsystem of Path2Models BMID000000142273, a genome-scale metabolic model of Escherichia coli (strain ATCC 9637 / CCM 2024 / DSM 1116 / NCIMB 8666 / NRRL B-766 / W): 4 reactions and 4 genes.
The model assigns no subsystems; reactions are grouped by the KEGG pathway of their KEGG reaction, so a group may be only a fragment of its pathway. Arrows are two-way because the pipeline did not curate directions.

- H2O + 3-Chloro-2-methyldienelactone ⇌ H(+) + 3-chloro-2-methyl-maleylacetate in the intracellular. dienelactone hydrolase (EC 3.1.1.45), encoded by ECW_m4132.
- H2O + 2-chloro-5-methyl-dienelactone ⇌ H(+) + 2-chloro-5-methyl-maleylacetate in the intracellular. dienelactone hydrolase (EC 3.1.1.-, 3.1.1.45), encoded by ECW_m4132.
- H2O + 3-phenylphenol + NADP(+) ⇌ H(+) + dioxygen + NADPH + toluene in the intracellular. Toluene,NADPH:oxogen oxidoreductase (3-hydroxylating) (EC 1.14.13.-), encoded by ECW_m0792.
- H(+) + NADH(2-) + dioxygen + toluene ⇌ toluene-cis-1,2-dihydrodiol + NAD(+) in the intracellular. toluene,NADH:oxygen oxidoreductase (1,2-hydroxylating) (EC 1.14.12.11), encoded by ECW_m2766 or ECW_m2768.

Subsystem: Toluene degradation